test_model (matthiaskoenig/cy2fluxviz): Cell Envelope Biosynthesis
Organism: Escherichia coli str. K-12 substr. MG1655
134 reactions and 53 genes.

1. 3-oxoacyl-[acyl-carrier-protein] reductase (n-C4:0) (3OAR40), EC 1.1.1.100
   H+ + NADPH + Acetoacetyl-ACP <-> NADP+ + (3R)-3-Hydroxyacyl-[acyl-carrier protein]  (cytoplasm)
   Genes: fabG

2. 3-hydroxyacyl-[acyl-carrier-protein] dehydratase (n-C4:0) (3HAD40), EC 4.2.1.58
   (3R)-3-Hydroxyacyl-[acyl-carrier protein] -> H2O + But-2-enoyl-[acyl-carrier protein]  (cytoplasm)
   Genes: (fabA) or (fabZ)

3. enoyl-[acyl-carrier-protein] reductase (NADH) (n-C4:0) (EAR40x), EC 2.3.1.-
   H+ + NADH + But-2-enoyl-[acyl-carrier protein] -> NAD+ + Butyryl-ACP (n-C4:0ACP)  (cytoplasm)
   Genes: fabI

4. 3-oxoacyl-[acyl-carrier-protein] synthase (n-C6:0) (3OAS60), EC 2.3.1.86
   H+ + Malonyl-[acyl-carrier protein] + Butyryl-ACP (n-C4:0ACP) -> 3-Oxohexanoyl-[acyl-carrier protein] + acyl carrier protein + CO2  (cytoplasm)
   Genes: (fabF) or (fabB)

5. 3-oxoacyl-[acyl-carrier-protein] reductase (n-C6:0) (3OAR60), EC 1.1.1.100, 2.3.1.-, 2.3.1.85
   H+ + NADPH + 3-Oxohexanoyl-[acyl-carrier protein] <-> NADP+ + (R)-3-Hydroxyhexanoyl-[acyl-carrier protein]  (cytoplasm)
   Genes: fabG

6. 3-hydroxyacyl-[acyl-carrier-protein] dehydratase (n-C6:0) (3HAD60), EC 2.3.1.-, 2.3.1.85, 2.3.1.86
   (R)-3-Hydroxyhexanoyl-[acyl-carrier protein] -> H2O + trans-Hex-2-enoyl-[acyl-carrier protein]  (cytoplasm)
   Genes: (fabA) or (fabZ)

7. enoyl-[acyl-carrier-protein] reductase (NADH) (n-C6:0) (EAR60x), EC 2.3.1.-
   H+ + NADH + trans-Hex-2-enoyl-[acyl-carrier protein] -> NAD+ + Hexanoyl-ACP (n-C6:0ACP)  (cytoplasm)
   Genes: fabI

8. 3-oxoacyl-[acyl-carrier-protein] synthase (n-C8:0) (3OAS80), EC 2.3.1.86
   H+ + Malonyl-[acyl-carrier protein] + Hexanoyl-ACP (n-C6:0ACP) -> 3-Oxooctanoyl-[acyl-carrier protein] + acyl carrier protein + CO2  (cytoplasm)
   Genes: (fabB) or (fabF)

9. 3-oxoacyl-[acyl-carrier-protein] reductase (n-C8:0) (3OAR80), EC 1.1.1.100, 2.3.1.-, 2.3.1.85
   H+ + NADPH + 3-Oxooctanoyl-[acyl-carrier protein] <-> NADP+ + (R)-3-Hydroxyoctanoyl-[acyl-carrier protein]  (cytoplasm)
   Genes: fabG

10. 3-hydroxyacyl-[acyl-carrier-protein] dehydratase (n-C8:0) (3HAD80), EC 2.3.1.-, 2.3.1.85, 2.3.1.86
   (R)-3-Hydroxyoctanoyl-[acyl-carrier protein] -> H2O + trans-Oct-2-enoyl-[acyl-carrier protein]  (cytoplasm)
   Genes: (fabA) or (fabZ)

11. enoyl-[acyl-carrier-protein] reductase (NADH) (n-C8:0) (EAR80x), EC 2.3.1.-
   H+ + NADH + trans-Oct-2-enoyl-[acyl-carrier protein] -> NAD+ + Octanoyl-ACP (n-C8:0ACP)  (cytoplasm)
   Genes: fabI

12. 3-oxoacyl-[acyl-carrier-protein] synthase (n-C10:0) (3OAS100), EC 2.3.1.86
   H+ + Malonyl-[acyl-carrier protein] + Octanoyl-ACP (n-C8:0ACP) -> 3-Oxodecanoyl-[acyl-carrier protein] + acyl carrier protein + CO2  (cytoplasm)
   Genes: (fabB) or (fabF)

13. 3-oxoacyl-[acyl-carrier-protein] reductase (n-C10:0) (3OAR100), EC 1.1.1.100, 2.3.1.-, 2.3.1.85
   H+ + NADPH + 3-Oxodecanoyl-[acyl-carrier protein] <-> NADP+ + (R)-3-Hydroxydecanoyl-[acyl-carrier protein]  (cytoplasm)
   Genes: fabG

14. 3-hydroxyacyl-[acyl-carrier-protein] dehydratase (n-C10:0) (3HAD100), EC 2.3.1.-, 2.3.1.85, 2.3.1.86
   (R)-3-Hydroxydecanoyl-[acyl-carrier protein] -> H2O + trans-Dec-2-enoyl-[acyl-carrier protein]  (cytoplasm)
   Genes: (fabA) or (fabZ)

15. enoyl-[acyl-carrier-protein] reductase (NADH) (n-C10:0) (EAR100x), EC 2.3.1.-
   H+ + NADH + trans-Dec-2-enoyl-[acyl-carrier protein] -> NAD+ + Decanoyl-ACP (n-C10:0ACP)  (cytoplasm)
   Genes: fabI

16. 3-oxoacyl-[acyl-carrier-protein] synthase (n-C12:0) (3OAS120), EC 2.3.1.86
   H+ + Malonyl-[acyl-carrier protein] + Decanoyl-ACP (n-C10:0ACP) -> 3-Oxododecanoyl-[acyl-carrier protein] + acyl carrier protein + CO2  (cytoplasm)
   Genes: (fabB) or (fabF)

17. 3-oxoacyl-[acyl-carrier-protein] reductase (n-C12:0) (3OAR120), EC 1.1.1.100, 2.3.1.-, 2.3.1.85
   H+ + NADPH + 3-Oxododecanoyl-[acyl-carrier protein] <-> NADP+ + (R)-3-Hydroxydodecanoyl-[acyl-carrier protein]  (cytoplasm)
   Genes: fabG

18. 3-hydroxyacyl-[acyl-carrier-protein] dehydratase (n-C12:0) (3HAD120), EC 2.3.1.-, 2.3.1.85, 2.3.1.86
   (R)-3-Hydroxydodecanoyl-[acyl-carrier protein] -> H2O + trans-Dodec-2-enoyl-[acyl-carrier protein]  (cytoplasm)
   Genes: (fabA) or (fabZ)

19. enoyl-[acyl-carrier-protein] reductase (NADH) (n-C12:0) (EAR120x), EC 2.3.1.-
   H+ + NADH + trans-Dodec-2-enoyl-[acyl-carrier protein] -> NAD+ + Dodecanoyl-ACP (n-C12:0ACP)  (cytoplasm)
   Genes: fabI

20. 3-oxoacyl-[acyl-carrier-protein] synthase (n-C14:0) (3OAS140), EC 2.3.1.86
   H+ + Malonyl-[acyl-carrier protein] + Dodecanoyl-ACP (n-C12:0ACP) -> 3-Oxotetradecanoyl-[acyl-carrier protein] + acyl carrier protein + CO2  (cytoplasm)
   Genes: (fabB) or (fabF)

21. 3-oxoacyl-[acyl-carrier-protein] reductase (n-C14:0) (3OAR140), EC 1.1.1.100, 2.3.1.-, 2.3.1.85
   H+ + NADPH + 3-Oxotetradecanoyl-[acyl-carrier protein] <-> NADP+ + (R)-3-Hydroxytetradecanoyl-[acyl-carrier protein]  (cytoplasm)
   Genes: fabG

22. 3-hydroxyacyl-[acyl-carrier-protein] dehydratase (n-C14:0) (3HAD140), EC 2.3.1.-, 2.3.1.85, 2.3.1.86
   (R)-3-Hydroxytetradecanoyl-[acyl-carrier protein] -> H2O + trans-Tetradec-2-enoyl-[acyl-carrier protein]  (cytoplasm)
   Genes: (fabA) or (fabZ)

23. enoyl-[acyl-carrier-protein] reductase (NADH) (n-C14:0) (EAR140x), EC 2.3.1.-
   H+ + NADH + trans-Tetradec-2-enoyl-[acyl-carrier protein] -> NAD+ + Myristoyl-ACP (n-C14:0ACP)  (cytoplasm)
   Genes: fabI

24. 3-oxoacyl-[acyl-carrier-protein] synthase (n-C16:0) (3OAS160), EC 2.3.1.86
   H+ + Malonyl-[acyl-carrier protein] + Myristoyl-ACP (n-C14:0ACP) -> 3-Oxohexadecanoyl-[acyl-carrier protein] + acyl carrier protein + CO2  (cytoplasm)
   Genes: (fabB) or (fabF)

25. 3-oxoacyl-[acyl-carrier-protein] reductase (n-C16:0) (3OAR160), EC 1.1.1.100, 2.3.1.-, 2.3.1.85
   H+ + NADPH + 3-Oxohexadecanoyl-[acyl-carrier protein] <-> NADP+ + R-3-hydroxypalmitoyl-[acyl-carrier protein]  (cytoplasm)
   Genes: fabG

26. 3-hydroxyacyl-[acyl-carrier-protein] dehydratase (n-C16:0) (3HAD160), EC 2.3.1.-, 2.3.1.85, 2.3.1.86
   R-3-hydroxypalmitoyl-[acyl-carrier protein] -> H2O + trans-Hexadec-2-enoyl-[acyl-carrier protein]  (cytoplasm)
   Genes: (fabA) or (fabZ)

27. enoyl-[acyl-carrier-protein] reductase (NADH) (n-C16:0) (EAR160x), EC 1.3.1.9
   H+ + NADH + trans-Hexadec-2-enoyl-[acyl-carrier protein] -> NAD+ + Palmitoyl-ACP (n-C16:0ACP)  (cytoplasm)
   Genes: fabI

28. 3-oxoacyl-[acyl-carrier-protein] synthase (n-C18:0) (3OAS180), EC 2.3.1.41
   H+ + Malonyl-[acyl-carrier protein] + Palmitoyl-ACP (n-C16:0ACP) -> 3-Oxooctadecanoyl-[acyl-carrier protein] + acyl carrier protein + CO2  (cytoplasm)
   Genes: (fabF) or (fabB)

29. 3-oxoacyl-[acyl-carrier-protein] reductase (n-C18:0) (3OAR180), EC 1.1.1.100
   H+ + NADPH + 3-Oxooctadecanoyl-[acyl-carrier protein] <-> NADP+ + (R)-3-Hydroxyoctadecanoyl-[acyl-carrier protein]  (cytoplasm)
   Genes: fabG

30. 3-hydroxyacyl-[acyl-carrier-protein] dehydratase (n-C18:0) (3HAD180), EC 2.3.1.-, 4.2.1.-, 4.2.1.61
   (R)-3-Hydroxyoctadecanoyl-[acyl-carrier protein] -> H2O + trans-octadec-2-enoyl-[acyl-carrier protein]  (cytoplasm)
   Genes: (fabA) or (fabZ)

31. enoyl-[acyl-carrier-protein] reductase (NADH) (n-C18:0) (EAR180x), EC 1.3.1.9
   H+ + NADH + trans-octadec-2-enoyl-[acyl-carrier protein] -> NAD+ + Octadecanoyl-ACP (n-C18:0ACP)  (cytoplasm)
   Genes: fabI

32. enoyl-[acyl-carrier-protein] reductase (NADPH) (n-C18:0) (EAR180y), EC 1.3.1.10
   H+ + NADPH + trans-octadec-2-enoyl-[acyl-carrier protein] -> NADP+ + Octadecanoyl-ACP (n-C18:0ACP)  (cytoplasm)
   Genes: fabI

33. acyl-[acyl-carrier-protein] synthetase (n-C14:0) (AACPS1), EC 6.2.1.20
   ATP + tetradecanoate (n-C14:0) + acyl carrier protein -> AMP + Diphosphate + Myristoyl-ACP (n-C14:0ACP)  (cytoplasm)
   Genes: (acpP) and (aas)

34. fatty-acyl-ACP hydrolase (FA140ACPHi), EC 3.1.2.14
   H2O + Myristoyl-ACP (n-C14:0ACP) -> H+ + tetradecanoate (n-C14:0) + acyl carrier protein  (cytoplasm)
   Genes: acpH

35. acyl-[acyl-carrier-protein] synthetase  (n-C14:1) (AACPS2), EC 6.2.1.20
   ATP + tetradecenoate (n-C14:1) + acyl carrier protein -> AMP + Diphosphate + cis-tetradec-7-enoyl-[acyl-carrier protein] (n-C14:1)  (cytoplasm)
   Genes: (acpP) and (aas)

36. 3-oxoacyl-[acyl-carrier-protein] synthase (n-C16:1) (3OAS161), EC 2.3.1.41
   H+ + Malonyl-[acyl-carrier protein] + cis-tetradec-7-enoyl-[acyl-carrier protein] (n-C14:1) -> 3-oxo-cis-palm-9-eoyl-[acyl-carrier protein] + acyl carrier protein + CO2  (cytoplasm)
   Genes: fabB

37. 3-oxoacyl-[acyl-carrier-protein] reductase (n-C16:1) (3OAR161), EC 1.1.1.100
   H+ + NADPH + 3-oxo-cis-palm-9-eoyl-[acyl-carrier protein] -> NADP+ + (R)-3-hydroxy-cis-palm-9-eoyl-[acyl-carrier protein]  (cytoplasm)
   Genes: fabG

38. 3-hydroxyacyl-[acyl-carrier-protein] dehydratase (n-C16:1) (3HAD161), EC 4.2.1.61
   (R)-3-hydroxy-cis-palm-9-eoyl-[acyl-carrier protein] -> H2O + trans-3-cis-9-palmitoleoyl-[acyl-carrier protein]  (cytoplasm)
   Genes: (fabZ) or (fabA)

39. enoyl-[acyl-carrier-protein] reductase (NADH) (n-C16:1) (EAR161x), EC 1.3.1.9
   H+ + NADH + trans-3-cis-9-palmitoleoyl-[acyl-carrier protein] -> NAD+ + cis-hexadec-9-enoyl-[acyl-carrier protein] (n-C16:1)  (cytoplasm)
   Genes: fabI

40. 3-oxoacyl-[acyl-carrier-protein] synthase (n-C18:1) (3OAS181), EC 2.3.1.179
   H+ + Malonyl-[acyl-carrier protein] + cis-hexadec-9-enoyl-[acyl-carrier protein] (n-C16:1) -> 3-oxo-cis-vacc-11-enoyl-[acyl-carrier protein] + acyl carrier protein + CO2  (cytoplasm)
   Genes: fabF

41. 3-oxoacyl-[acyl-carrier-protein] reductase (n-C18:1) (3OAR181), EC 1.1.1.100
   H+ + NADPH + 3-oxo-cis-vacc-11-enoyl-[acyl-carrier protein] -> NADP+ + (R)-3-hydroxy-cis-vacc-11-enoyl-[acyl-carrier protein]  (cytoplasm)
   Genes: fabG

42. 3-hydroxyacyl-[acyl-carrier-protein] dehydratase (n-C18:1) (3HAD181), EC 4.2.1.61
   (R)-3-hydroxy-cis-vacc-11-enoyl-[acyl-carrier protein] -> H2O + trans-3-cis-11-vacceoyl-[acyl-carrier protein]  (cytoplasm)
   Genes: (fabA) or (fabZ)

43. enoyl-[acyl-carrier-protein] reductase (NADH) (n-C18:1) (EAR181x), EC 1.3.1.9
   H+ + NADH + trans-3-cis-11-vacceoyl-[acyl-carrier protein] -> NAD+ + cis-octadec-11-enoyl-[acyl-carrier protein] (n-C18:1)  (cytoplasm)
   Genes: fabI

44. enoyl-[acyl-carrier-protein] reductase (NADPH) (n-C18:1) (EAR181y), EC 1.3.1.10
   H+ + NADPH + trans-3-cis-11-vacceoyl-[acyl-carrier protein] -> NADP+ + cis-octadec-11-enoyl-[acyl-carrier protein] (n-C18:1)  (cytoplasm)
   Genes: fabI

45. acyl-[acyl-carrier-protein] synthetase  (n-C16:0) (AACPS3), EC 6.2.1.20
   ATP + Hexadecanoate (n-C16:0) + acyl carrier protein -> AMP + Diphosphate + Palmitoyl-ACP (n-C16:0ACP)  (cytoplasm)
   Genes: (acpP) and (aas)

46. fatty-acyl-ACP hydrolase (FA160ACPHi), EC 3.1.2.14
   H2O + Palmitoyl-ACP (n-C16:0ACP) -> H+ + Hexadecanoate (n-C16:0) + acyl carrier protein  (cytoplasm)
   Genes: acpH

47. acyl-[acyl-carrier-protein] synthetase  (n-C16:1) (AACPS4)
   ATP + Hexadecenoate (n-C16:1) + acyl carrier protein -> AMP + Diphosphate + cis-hexadec-9-enoyl-[acyl-carrier protein] (n-C16:1)  (cytoplasm)
   Genes: (acpP) and (aas)

48. fatty-acyl-ACP hydrolase (FA161ACPHi), EC 3.1.2.14
   H2O + cis-hexadec-9-enoyl-[acyl-carrier protein] (n-C16:1) -> H+ + Hexadecenoate (n-C16:1) + acyl carrier protein  (cytoplasm)
   Genes: acpH

49. acyl-[acyl-carrier-protein] synthetase  (n-C18:1) (AACPS5)
   ATP + octadecenoate (n-C18:1) + acyl carrier protein -> AMP + Diphosphate + cis-octadec-11-enoyl-[acyl-carrier protein] (n-C18:1)  (cytoplasm)
   Genes: (acpP) and (aas)

50. acyl-[acyl-carrier-protein] synthetase  (n-C18:0) (AACPS6), EC 6.2.1.20
   ATP + octadecanoate (n-C18:0) + acyl carrier protein -> AMP + Diphosphate + Octadecanoyl-ACP (n-C18:0ACP)  (cytoplasm)
   Genes: (acpP) and (aas)

51. acyl-[acyl-carrier-protein] synthetase  (n-C12:0) (AACPS7), EC 6.2.1.
   ATP + Dodecanoate (n-C12:0) + acyl carrier protein -> AMP + Diphosphate + Dodecanoyl-ACP (n-C12:0ACP)  (cytoplasm)
   Genes: (acpP) and (aas)

52. fatty-acyl-ACP hydrolase (FA120ACPHi), EC 3.1.2.21
   H2O + Dodecanoyl-ACP (n-C12:0ACP) -> H+ + Dodecanoate (n-C12:0) + acyl carrier protein  (cytoplasm)
   Genes: acpH

53. acyl-[acyl-carrier-protein] synthetase  (n-C10:0) (AACPS8), EC 6.2.1.20
   ATP + acyl carrier protein + Decanoate (n-C10:0) -> AMP + Diphosphate + Decanoyl-ACP (n-C10:0ACP)  (cytoplasm)
   Genes: (acpP) and (aas)

54. fatty-acyl-ACP hydrolase (FA100ACPHi), EC 3.1.2.21
   H2O + Decanoyl-ACP (n-C10:0ACP) -> H+ + acyl carrier protein + Decanoate (n-C10:0)  (cytoplasm)
   Genes: acpH

55. acyl-[acyl-carrier-protein] synthetase  (n-C8:0) (AACPS9), EC 6.2.1.
   ATP + acyl carrier protein + octanoate (n-C8:0) -> AMP + Diphosphate + Octanoyl-ACP (n-C8:0ACP)  (cytoplasm)
   Genes: (acpP) and (aas)

56. fatty-acyl-ACP hydrolase (FA80ACPHi), EC 3.1.2.21
   H2O + Octanoyl-ACP (n-C8:0ACP) -> H+ + acyl carrier protein + octanoate (n-C8:0)  (cytoplasm)
   Genes: acpH

57. enoyl-[acyl-carrier-protein] reductase (NADPH) (n-C16:1) (EAR161y), EC 1.3.1.10
   H+ + NADPH + trans-3-cis-9-palmitoleoyl-[acyl-carrier protein] -> NADP+ + cis-hexadec-9-enoyl-[acyl-carrier protein] (n-C16:1)  (cytoplasm)
   Genes: fabI

58. fatty-acyl-ACP hydrolase (FA141ACPHi), EC 3.1.2.14
   H2O + cis-tetradec-7-enoyl-[acyl-carrier protein] (n-C14:1) -> H+ + tetradecenoate (n-C14:1) + acyl carrier protein  (cytoplasm)
   Genes: acpH

59. enoyl-[acyl-carrier-protein] reductase (NADPH) (n-C16:0) (EAR160y), EC 1.3.1.10
   H+ + NADPH + trans-Hexadec-2-enoyl-[acyl-carrier protein] -> NADP+ + Palmitoyl-ACP (n-C16:0ACP)  (cytoplasm)
   Genes: fabI

60. enoyl-[acyl-carrier-protein] reductase (NADPH) (n-C14:0) (EAR140y), EC 2.3.1.86
   H+ + NADPH + trans-Tetradec-2-enoyl-[acyl-carrier protein] -> NADP+ + Myristoyl-ACP (n-C14:0ACP)  (cytoplasm)
   Genes: fabI

61. enoyl-[acyl-carrier-protein] reductase (NADPH) (n-C12:0) (EAR120y), EC 2.3.1.86
   H+ + NADPH + trans-Dodec-2-enoyl-[acyl-carrier protein] -> NADP+ + Dodecanoyl-ACP (n-C12:0ACP)  (cytoplasm)
   Genes: fabI

62. enoyl-[acyl-carrier-protein] reductase (NADPH) (n-C10:0) (EAR100y), EC 2.3.1.86
   H+ + NADPH + trans-Dec-2-enoyl-[acyl-carrier protein] -> NADP+ + Decanoyl-ACP (n-C10:0ACP)  (cytoplasm)
   Genes: fabI

63. trans-2-decenoyl-ACP isomerase (T2DECAI)
   trans-Dec-2-enoyl-[acyl-carrier protein] <-> cis-dec-3-enoyl-[acyl-carrier protein] (n-C10:1)  (cytoplasm)
   Genes: fabA

64. 3-oxoacyl-[acyl-carrier-protein] synthase (n-C12:1) (3OAS121), EC 2.3.1.41
   H+ + Malonyl-[acyl-carrier protein] + cis-dec-3-enoyl-[acyl-carrier protein] (n-C10:1) -> 3-oxo-cis-dodec-5-enoyl-[acyl-carrier protein] + acyl carrier protein + CO2  (cytoplasm)
   Genes: fabB

65. 3-oxoacyl-[acyl-carrier-protein] reductase (n-C12:1) (3OAR121), EC 1.1.1.100
   H+ + NADPH + 3-oxo-cis-dodec-5-enoyl-[acyl-carrier protein] -> NADP+ + (R)-3-hydroxy-cis-dodec-5-enoyl-[acyl-carrier protein]  (cytoplasm)
   Genes: fabG

66. 3-hydroxyacyl-[acyl-carrier-protein] dehydratase (n-C12:1) (3HAD121), EC 4.2.1.61
   (R)-3-hydroxy-cis-dodec-5-enoyl-[acyl-carrier protein] -> H2O + trans-3-cis-5-dodecenoyl-[acyl-carrier protein]  (cytoplasm)
   Genes: (fabZ) or (fabA)

67. enoyl-[acyl-carrier-protein] reductase (NADH) (n-C12:1) (EAR121x), EC 1.3.1.9
   H+ + NADH + trans-3-cis-5-dodecenoyl-[acyl-carrier protein] -> NAD+ + cis-dodec-5-enoyl-[acyl-carrier protein] (n-C12:1)  (cytoplasm)
   Genes: fabI

68. 3-oxoacyl-[acyl-carrier-protein] synthase (n-C14:1) (3OAS141), EC 2.3.1.41
   H+ + Malonyl-[acyl-carrier protein] + cis-dodec-5-enoyl-[acyl-carrier protein] (n-C12:1) -> 3-oxo-cis-myristol-7-eoyl-[acyl-carrier protein] + acyl carrier protein + CO2  (cytoplasm)
   Genes: fabB

69. 3-oxoacyl-[acyl-carrier-protein] reductase (n-C14:1) (3OAR141), EC 1.1.1.100
   H+ + NADPH + 3-oxo-cis-myristol-7-eoyl-[acyl-carrier protein] -> NADP+ + (R)-3-hydroxy-cis-myristol-7-eoyl-[acyl-carrier protein]  (cytoplasm)
   Genes: fabG

70. 3-hydroxyacyl-[acyl-carrier-protein] dehydratase (n-C14:1) (3HAD141), EC 4.2.1.61
   (R)-3-hydroxy-cis-myristol-7-eoyl-[acyl-carrier protein] -> H2O + trans-3-cis-7-myristoleoyl-[acyl-carrier protein]  (cytoplasm)
   Genes: (fabA) or (fabZ)

71. enoyl-[acyl-carrier-protein] reductase (NADH) (n-C14:1) (EAR141x), EC 1.3.1.9
   H+ + NADH + trans-3-cis-7-myristoleoyl-[acyl-carrier protein] -> NAD+ + cis-tetradec-7-enoyl-[acyl-carrier protein] (n-C14:1)  (cytoplasm)
   Genes: fabI

72. enoyl-[acyl-carrier-protein] reductase (NADPH) (n-C14:1) (EAR141y), EC 1.3.1.10
   H+ + NADPH + trans-3-cis-7-myristoleoyl-[acyl-carrier protein] -> NADP+ + cis-tetradec-7-enoyl-[acyl-carrier protein] (n-C14:1)  (cytoplasm)
   Genes: fabI

73. enoyl-[acyl-carrier-protein] reductase (NADPH) (n-C12:1) (EAR121y), EC 1.3.1.10
   H+ + NADPH + trans-3-cis-5-dodecenoyl-[acyl-carrier protein] -> NADP+ + cis-dodec-5-enoyl-[acyl-carrier protein] (n-C12:1)  (cytoplasm)
   Genes: fabI

74. enoyl-[acyl-carrier-protein] reductase (NADPH) (n-C8:0) (EAR80y), EC 2.3.1.86
   H+ + NADPH + trans-Oct-2-enoyl-[acyl-carrier protein] -> NADP+ + Octanoyl-ACP (n-C8:0ACP)  (cytoplasm)
   Genes: fabI

75. enoyl-[acyl-carrier-protein] reductase (NADPH) (n-C6:0) (EAR60y), EC 2.3.1.86
   H+ + NADPH + trans-Hex-2-enoyl-[acyl-carrier protein] -> NADP+ + Hexanoyl-ACP (n-C6:0ACP)  (cytoplasm)
   Genes: fabI

76. enoyl-[acyl-carrier-protein] reductase (NADPH) (n-C4:0) (EAR40y), EC 2.3.1.86
   H+ + NADPH + But-2-enoyl-[acyl-carrier protein] -> NADP+ + Butyryl-ACP (n-C4:0ACP)  (cytoplasm)
   Genes: fabI

77. D-alanine-D-alanine ligase (reversible) (ALAALAr), EC 6.3.2.4
   ATP + 2 D-Alanine <-> ADP + H+ + Phosphate + D-Alanyl-D-alanine  (cytoplasm)
   Genes: (ddlA) or (ddlB)

78. UDP-N-acetylmuramoyl-L-alanyl-D-glutamyl-meso-2,6-diaminopimeloyl-D-alanyl-D-alanine synthetase (UGMDDS), EC 6.3.2.10
   ATP + D-Alanyl-D-alanine + UDP-N-acetylmuramoyl-L-alanyl-D-gamma-glutamyl-meso-2,6-diaminopimelate -> ADP + H+ + Phosphate + UDP-N-acetylmuramoyl-L-alanyl-D-glutamyl-meso-2,6-diaminopimeloyl-D-alanyl-D-alanine  (cytoplasm)
   Genes: murF

79. phospho-N-acetylmuramoyl-pentapeptide-transferase (meso-2,6-diaminopimelate) (PAPPT3), EC 2.7.8.13
   Undecaprenyl phosphate + UDP-N-acetylmuramoyl-L-alanyl-D-glutamyl-meso-2,6-diaminopimeloyl-D-alanyl-D-alanine -> UMP + Undecaprenyl-diphospho-N-acetylmuramoyl-L-alanyl-D-glutamyl-meso-2,6-diaminopimeloyl-D-alanyl-D-alanine  (cytoplasm)
   Genes: mraY

80. UDP-N-acetylglucosamine-N-acetylmuramyl-(pentapeptide)pyrophosphoryl-undecaprenol N-acetylglucosamine transferase (UAGPT3), EC 2.4.1.227
   UDP-N-acetyl-D-glucosamine + Undecaprenyl-diphospho-N-acetylmuramoyl-L-alanyl-D-glutamyl-meso-2,6-diaminopimeloyl-D-alanyl-D-alanine -> H+ + UDP + Undecaprenyl-diphospho-N-acetylmuramoyl-(N-acetylglucosamine)-L-ala-D-glu-meso-2,6-diaminopimeloyl-D-ala-D-ala  (cytoplasm)
   Genes: murG

81. Ethanolamine ammonia-lyase (ETHAAL), EC 4.3.1.7
   Ethanolamine -> Ammonium + Acetaldehyde  (cytoplasm)
   Genes: eutB and eutC

82. fatty-acid-CoA ligase (decanoate transport via vectoral Co-A coupling) (FACOAL100t2pp)
   ATP [cytoplasm] + H+ [periplasm] + CoA [cytoplasm] + Decanoate (n-C10:0) [periplasm] -> H+ [cytoplasm] + AMP [cytoplasm] + Diphosphate [cytoplasm] + Decanoyl-CoA (n-C10:0CoA) [cytoplasm]
   Genes: (fadD) or (fadK)

83. fatty-acid-CoA thioesterase (decanoate) (FACOAE100), EC 3.1.2.2
   H2O + Decanoyl-CoA (n-C10:0CoA) -> H+ + Decanoate (n-C10:0) + CoA  (cytoplasm)
   Genes: tesB

84. fatty-acid-CoA ligase (dodecanoate transport via vectoral Co-A coupling) (FACOAL120t2pp)
   ATP [cytoplasm] + H+ [periplasm] + CoA [cytoplasm] + Dodecanoate (n-C12:0) [periplasm] -> H+ [cytoplasm] + AMP [cytoplasm] + Diphosphate [cytoplasm] + Dodecanoyl-CoA (n-C12:0CoA) [cytoplasm]
   Genes: (fadK) or (fadD)

85. fatty-acid-CoA thioesterase (dodecanoate) (FACOAE120), EC 3.1.2.2
   H2O + Dodecanoyl-CoA (n-C12:0CoA) -> H+ + Dodecanoate (n-C12:0) + CoA  (cytoplasm)
   Genes: tesB

86. fatty-acid-CoA ligase (tetradecanoate transport via vectoral Co-A coupling) (FACOAL140t2pp)
   ATP [cytoplasm] + H+ [periplasm] + CoA [cytoplasm] + tetradecanoate (n-C14:0) [periplasm] -> H+ [cytoplasm] + AMP [cytoplasm] + Diphosphate [cytoplasm] + Tetradecanoyl-CoA (n-C14:0CoA) [cytoplasm]
   Genes: (fadD) or (fadK)

87. fatty-acid-CoA thioesterase (tetradecanoate) (FACOAE140), EC 3.1.2.2
   H2O + Tetradecanoyl-CoA (n-C14:0CoA) -> H+ + tetradecanoate (n-C14:0) + CoA  (cytoplasm)
   Genes: tesB

88. fatty-acid-CoA ligase (tetradecenoate transport via vectoral Co-A coupling) (FACOAL141t2pp)
   ATP [cytoplasm] + H+ [periplasm] + CoA [cytoplasm] + tetradecenoate (n-C14:1) [periplasm] -> H+ [cytoplasm] + AMP [cytoplasm] + Diphosphate [cytoplasm] + Tetradecenoyl-CoA (n-C14:1CoA) [cytoplasm]
   Genes: (fadD) or (fadK)

89. fatty-acid-CoA thioesterase (tetradecenoate) (FACOAE141)
   H2O + Tetradecenoyl-CoA (n-C14:1CoA) -> H+ + tetradecenoate (n-C14:1) + CoA  (cytoplasm)
   Genes: tesB

90. fatty-acid-CoA ligase (hexadecanoate transport via vectoral Co-A coupling) (FACOAL160t2pp)
   ATP [cytoplasm] + H+ [periplasm] + CoA [cytoplasm] + Hexadecanoate (n-C16:0) [periplasm] -> H+ [cytoplasm] + AMP [cytoplasm] + Diphosphate [cytoplasm] + Palmitoyl-CoA (n-C16:0CoA) [cytoplasm]
   Genes: (fadK) or (fadD)

91. fatty-acid-CoA thioesterase (hexadecanoate) (FACOAE160), EC 3.1.2.2, 3.1.2.22
   H2O + Palmitoyl-CoA (n-C16:0CoA) -> H+ + Hexadecanoate (n-C16:0) + CoA  (cytoplasm)
   Genes: tesB

92. fatty-acid-CoA ligase (hexadecenoate transport via vectoral Co-A coupling) (FACOAL161t2pp)
   ATP [cytoplasm] + H+ [periplasm] + CoA [cytoplasm] + Hexadecenoate (n-C16:1) [periplasm] -> H+ [cytoplasm] + AMP [cytoplasm] + Diphosphate [cytoplasm] + Hexadecenoyl-CoA (n-C16:1CoA) [cytoplasm]
   Genes: (fadD) or (fadK)

93. fatty-acid-CoA thioesterase (hexadecenoate) (FACOAE161)
   H2O + Hexadecenoyl-CoA (n-C16:1CoA) -> H+ + Hexadecenoate (n-C16:1) + CoA  (cytoplasm)
   Genes: tesB

94. fatty-acid-CoA ligase (octadecanoate transport via vectoral Co-A coupling) (FACOAL180t2pp)
   ATP [cytoplasm] + H+ [periplasm] + CoA [cytoplasm] + octadecanoate (n-C18:0) [periplasm] -> H+ [cytoplasm] + AMP [cytoplasm] + Diphosphate [cytoplasm] + Stearoyl-CoA (n-C18:0CoA) [cytoplasm]
   Genes: (fadD) or (fadK)

95. fatty-acid-CoA thioesterase (octadecanoate) (FACOAE180), EC 3.1.2.2
   H2O + Stearoyl-CoA (n-C18:0CoA) -> H+ + octadecanoate (n-C18:0) + CoA  (cytoplasm)
   Genes: tesB

96. fatty-acid-CoA ligase (octadecenoate transport via vectoral Co-A coupling) (FACOAL181t2pp)
   ATP [cytoplasm] + H+ [periplasm] + CoA [cytoplasm] + octadecenoate (n-C18:1) [periplasm] -> H+ [cytoplasm] + AMP [cytoplasm] + Diphosphate [cytoplasm] + Octadecenoyl-CoA (n-C18:1CoA) [cytoplasm]
   Genes: (fadD) or (fadK)

97. fatty-acid-CoA thioesterase (octadecenoate) (FACOAE181)
   H2O + Octadecenoyl-CoA (n-C18:1CoA) -> H+ + octadecenoate (n-C18:1) + CoA  (cytoplasm)
   Genes: tesB

98. fatty-acid-CoA ligase (hexanoate transport via vectoral Co-A coupling) (FACOAL60t2pp)
   ATP [cytoplasm] + H+ [periplasm] + CoA [cytoplasm] + Hexanoate (n-C6:0) [periplasm] -> H+ [cytoplasm] + AMP [cytoplasm] + Diphosphate [cytoplasm] + Hexanoyl-CoA (n-C6:0CoA) [cytoplasm]
   Genes: (fadD) or (fadK)

99. fatty-acid-CoA thioesterase (hexanoate) (FACOAE60)
   H2O + Hexanoyl-CoA (n-C6:0CoA) -> H+ + CoA + Hexanoate (n-C6:0)  (cytoplasm)
   Genes: tesB

100. fatty-acid-CoA ligase (octanoate transport via vectoral Co-A coupling) (FACOAL80t2pp)
   ATP [cytoplasm] + H+ [periplasm] + CoA [cytoplasm] + octanoate (n-C8:0) [periplasm] -> H+ [cytoplasm] + AMP [cytoplasm] + Diphosphate [cytoplasm] + Octanoyl-CoA (n-C8:0CoA) [cytoplasm]
   Genes: (fadD) or (fadK)

101. fatty-acid-CoA thioesterase (octanoate) (FACOAE80)
   H2O + Octanoyl-CoA (n-C8:0CoA) -> H+ + octanoate (n-C8:0) + CoA  (cytoplasm)
   Genes: tesB

102. glucosamine-1-phosphate N-acetyltransferase (G1PACT), EC 2.3.1.157, 2.3.1.4
   Acetyl-CoA + D-Glucosamine 1-phosphate -> H+ + CoA + N-Acetyl-D-glucosamine 1-phosphate  (cytoplasm)
   Genes: glmU

103. UDP-N-acetylglucosamine diphosphorylase (UAGDP), EC 2.7.7.23
   H+ + UTP + N-Acetyl-D-glucosamine 1-phosphate -> Diphosphate + UDP-N-acetyl-D-glucosamine  (cytoplasm)
   Genes: glmU

104. UDP-N-acetylglucosamine:undecaprenylphosphate N-acetylglucosamine -1-phosphate transferase (ACGAMT)
   UDP-N-acetyl-D-glucosamine + Undecaprenyl phosphate -> UMP + Undecaprenyl diphospho N-acetyl-glucosamine  (cytoplasm)
   Genes: wecA

105. UDP-N-acetyl-D-mannosaminuronic acid transferase (ACMAMUT), EC 2.4.1.180
   Undecaprenyl diphospho N-acetyl-glucosamine + UDP-N-acetyl-D-mannosaminouronate -> H+ + Undecaprenyl-diphospho-N-acetylglucosamine-N-acetylmannosaminuronate + UDP  (cytoplasm)
   Genes: rffM

106. dTDP-N-4-acetamido-4,6-dideoxy-D-galactose transferase (AADDGT), EC 2.4.1.325
   dTDP-4-acetamido-4,6-dideoxy-D-galactose + Undecaprenyl-diphospho-N-acetylglucosamine-N-acetylmannosaminuronate -> H+ + dTDP + Undecaprenyl-diphospho N-acetylglucosamine-N-acetylmannosaminuronate-N-acetamido-4,6-dideoxy-D-galactose  (cytoplasm)
   Genes: wecF

107. UDP-N-acetylglucosamine 2-epimerase (UAG2E), EC 5.1.3.14
   UDP-N-acetyl-D-glucosamine <-> UDP-N-acetyl-D-mannosamine  (cytoplasm)
   Genes: wecB

108. UDP-N-acetyl-D-mannosamine oxidoreductase (UACMAMO), EC 1.1.1.336
   H2O + 2 NAD+ + UDP-N-acetyl-D-mannosamine -> 3 H+ + 2 NADH + UDP-N-acetyl-D-mannosaminouronate  (cytoplasm)
   Genes: wecC

109. UDP-N-acetylglucosamine 1-carboxyvinyltransferase (UAGCVT), EC 2.5.1.7
   UDP-N-acetyl-D-glucosamine + Phosphoenolpyruvate -> Phosphate + UDP-N-acetyl-3-O-(1-carboxyvinyl)-D-glucosamine  (cytoplasm)
   Genes: murA

110. UDP-N-acetylenolpyruvoylglucosamine reductase (UAPGR), EC 1.3.1.98
   H+ + NADPH + UDP-N-acetyl-3-O-(1-carboxyvinyl)-D-glucosamine -> NADP+ + UDP-N-acetylmuramate  (cytoplasm)
   Genes: murB

111. UDP-N-acetylmuramoyl-L-alanine synthetase (UAMAS), EC 6.3.2.8
   ATP + L-Alanine + UDP-N-acetylmuramate -> ADP + H+ + Phosphate + UDP-N-acetylmuramoyl-L-alanine  (cytoplasm)
   Genes: murC

112. UDP-N-acetylmuramoyl-L-alanyl-D-glutamate synthetase (UAMAGS), EC 6.3.2.9
   ATP + D-Glutamate + UDP-N-acetylmuramoyl-L-alanine -> ADP + H+ + Phosphate + UDP-N-acetylmuramoyl-L-alanyl-D-glutamate  (cytoplasm)
   Genes: murD

113. UDP-N-acetylmuramoyl-L-alanyl-D-glutamyl-meso-2,6-diaminopimelate synthetase (UAAGDS), EC 6.3.2.13
   ATP + meso-2,6-Diaminoheptanedioate + UDP-N-acetylmuramoyl-L-alanyl-D-glutamate -> ADP + H+ + Phosphate + UDP-N-acetylmuramoyl-L-alanyl-D-gamma-glutamyl-meso-2,6-diaminopimelate  (cytoplasm)
   Genes: murE

114. glucose-1-phosphate thymidylyltransferase (G1PTT), EC 2.7.7.24
   H+ + dTTP + D-Glucose 1-phosphate -> Diphosphate + dTDPglucose  (cytoplasm)
   Genes: (rffH) or (rfbA)

115. dTDPglucose 4,6-dehydratase (TDPGDH), EC 4.2.1.46
   dTDPglucose -> H2O + dTDP-4-dehydro-6-deoxy-D-glucose  (cytoplasm)
   Genes: (rfbB) or (rffG)

116. dTDP-4-amino-4,6-dideoxy-D-glucose transaminase (TDPAGTA), EC 2.6.1.59
   L-Glutamate + dTDP-4-dehydro-6-deoxy-D-glucose -> 2-Oxoglutarate + dTDP-4-amino-4,6-dideoxy-D-galactose  (cytoplasm)
   Genes: wecE

117. dTDP-4-amino-4,6-dideoxy-D-glucose acetyltransferase (TDPADGAT), EC 2.3.1.210
   Acetyl-CoA + dTDP-4-amino-4,6-dideoxy-D-galactose -> H+ + dTDP-4-acetamido-4,6-dideoxy-D-galactose + CoA  (cytoplasm)
   Genes: rffC

118. dTDP-4-dehydrorhamnose 3,5-epimerase (TDPDRE), EC 5.1.3.13
   dTDP-4-dehydro-6-deoxy-D-glucose -> dTDP-4-dehydro-6-deoxy-L-mannose  (cytoplasm)
   Genes: rfbC

119. dTDP-4-dehydrorhamnose reductase (TDPDRR), EC 1.1.1.133
   H+ + NADPH + dTDP-4-dehydro-6-deoxy-L-mannose -> NADP+ + dTDP-L-rhamnose  (cytoplasm)
   Genes: rfbD

120. UTP-glucose-1-phosphate uridylyltransferase (irreversible) (GALUi), EC 2.7.7.64, 2.7.7.9
   H+ + UTP + D-Glucose 1-phosphate -> Diphosphate + UDPglucose  (cytoplasm)
   Genes: galU

121. UDPglucose 6-dehydrogenase (UDPGD), EC 1.1.1.22
   H2O + 2 NAD+ + UDPglucose -> 3 H+ + 2 NADH + UDP-D-glucuronate  (cytoplasm)
   Genes: ugd

122. glutamine-fructose-6-phosphate transaminase (GF6PTA), EC 2.6.1.16
   L-Glutamine + D-Fructose 6-phosphate -> L-Glutamate + D-Glucosamine 6-phosphate  (cytoplasm)
   Genes: glmS

123. phosphoglucosamine mutase (PGAMT), EC 5.4.2.10
   D-Glucosamine 1-phosphate <-> D-Glucosamine 6-phosphate  (cytoplasm)
   Genes: glmM

124. glutamate racemase (GLUR), EC 5.1.1.3
   D-Glutamate <-> L-Glutamate  (cytoplasm)
   Genes: murI

125. myo-inositol 1-phosphatase (MI1PP), EC 3.1.3.25
   H2O + 1D-myo-Inositol 1-phosphate -> Phosphate + myo-Inositol  (cytoplasm)
   Genes: suhB

126. undecaprenyl-diphosphatase (UDCPDP)
   H2O + Undecaprenyl diphosphate -> H+ + Phosphate + Undecaprenyl phosphate  (cytoplasm)
   Genes: (ybjG) or (bacA) or (pgpB)

127. undecaprenyl-diphosphatase (periplasm) (UDCPDPpp)
   H2O + Undecaprenyl diphosphate -> H+ + Phosphate + Undecaprenyl phosphate  (periplasm)
   Genes: (bacA) or (ybjG) or (pgpB)

128. UDPgalactopyranose mutase (UDPGALM), EC 5.4.99.9
   UDPgalactose -> UDP-D-galacto-1,4-furanose  (cytoplasm)
   Genes: glf

129. GDP-4-dehydro-6-deoxy-D-mannose epimerase (GDMANE), EC 5
   GDP-4-dehydro-6-deoxy-D-mannose -> GDP-4-oxo-L-fucose  (cytoplasm)
   Genes: fcl

130. GDP-4-oxo-L-fucose reductase (GOFUCR), EC 1.1.1.271
   H+ + NADPH + GDP-4-oxo-L-fucose -> NADP+ + GDP-L-fucose  (cytoplasm)
   Genes: fcl

131. GDP-mannose mannosyl hydrolase (GDPMNH)
   H2O + GDP-D-mannose -> H+ + GDP + D-Mannose  (cytoplasm)
   Genes: gmm

132. GDP-mannose phyrophosphatase (GDPMNP), EC 3.6.1.-, 3.6.1.21
   H2O + GDP-D-mannose -> 2 H+ + GMP + D-Mannose 1-phosphate  (cytoplasm)
   Genes: nudK

133. mannose-1-phosphate guanylyltransferase (GDP) (MAN1PT2), EC 2.7.7.22
   H+ + GDP + D-Mannose 1-phosphate -> Phosphate + GDP-D-mannose  (cytoplasm)
   Genes: cpsB

134. GDP-D-mannose dehydratase (GMAND), EC 4.2.1.47
   GDP-D-mannose -> H2O + GDP-4-dehydro-6-deoxy-D-mannose  (cytoplasm)
   Genes: gmd